AGORA2 Pseudomonas stutzeri XLDN R: Purine catabolism
Organism: Pseudomonas stutzeri XLDN R
8 reactions and 13 genes.
Reactions are grouped by the subsystem they have in other AGORA2 strains.

1. 5aizc decarboxylase, EC 4.1.1.21
   5-amino-1-(5-phospho-D-ribosyl)imidazole-4-carboxylate + H+ -> 5-amino-1-(5-phospho-D-ribosyl)imidazole + CO2  (cytoplasm)
   Genes: (A598_RS0117135 and A598_RS0117130) or A598_RS0117135 or A598_RS0117130
   MetaNetX MNXR81638

2. Adenosine Deaminase, EC 3.5.4.4
   Adenosine + H2O + H+ -> Inosine + Ammonium  (cytoplasm)
   Genes: A598_RS0105200
   Rhea 24411; KEGG R01560; MetaNetX MNXR95432

3. Allantoate amidinohydrolase, EC 3.5.3.4
   allantoate + H2O <-> (-)-Ureidoglycolate + Urea  (cytoplasm)
   Genes: A598_RS0117815
   MetaNetX MNXR665

4. Guanine Deaminase, EC 3.5.4.3
   Guanine + H2O + H+ -> Ammonium + Xanthine  (cytoplasm)
   Genes: A598_RS0121560 or A598_RS0121590
   Rhea 14668; KEGG R01676; MetaNetX MNXR100464

5. xanthine phosphoribosyltransferase, EC 2.4.2.22, 2.4.2.8
   5-Phospho-alpha-D-ribose 1-diphosphate + Xanthine -> Diphosphate + Xanthosine 5-phosphate  (cytoplasm)
   Genes: 1200345.6.3679.peg
   KEGG R02142; MetaNetX MNXR105243

6. Xanthine phosphoribosyltransferase, reversible, EC 2.4.2.22, 2.4.2.8
   Diphosphate + Xanthosine 5-phosphate <-> 5-Phospho-alpha-D-ribose 1-diphosphate + Xanthine  (cytoplasm)
   Genes: A598_RS0118335 or A598_RS0118935
   MetaNetX MNXR70076

7. Xanthine:NAD+ Oxidoreductase, EC 1.17.1.4
   H2O + NAD+ + Xanthine -> H+ + NADH + Urate  (cytoplasm)
   Genes: A598_RS0112750 or (A598_RS0121580 and A598_RS0121575 and A598_RS0121575)
   MetaNetX MNXR5348

8. 5-Nucleotidase (IMP), EC 3.1.3.5, 3.1.3.99
   H2O + IMP -> Inosine + phosphate  (cytoplasm)
   Genes: A598_RS0102920
   Rhea 27721; KEGG R01126; MetaNetX MNXR102030